One subsystem of output_orthofinder_from_ec042 (PaulineGHG/aucomana), a genome-scale metabolic model of an organism or community that the file does not name: 14 reactions and 24 genes.

1. enolase
   2-phospho-D-glycerate <=> H2O + phosphoenolpyruvate  (cytosol)
   Genes: c3344

2. pyruvate kinase I
   phosphoenolpyruvate + ADP + H+ => pyruvate + ATP  (cytosol)
   Genes: (c2268) or (c2071)

3. D-lactate dehydrogenase
   (R)-lactate + NAD+ <=> pyruvate + NADH + H+  (cytosol)
   Genes: (c2664) or (c1827)

4. aldehyde-alcohol dehydrogenase [includes: alcohol dehydrogenase; acetaldehyde dehydrogenase [acetylating]]
   ethanol + NAD+ <=> acetaldehyde + NADH + H+  (cytosol)
   Genes: (c4410) or (c1705) or (c1911) or (c4524) or (c0465)

5. aldehyde-alcohol dehydrogenase [includes: alcohol dehydrogenase; acetaldehyde dehydrogenase [acetylating]]
   acetaldehyde + CoA + NAD+ <=> acetyl-CoA + NADH + H+  (cytosol)
   Genes: (c1705) or (c2980 and c4534)

6. phosphate acetyltransferase
   phosphate + acetyl-CoA <=> acetyl phosphate + CoA  (cytosol)
   Genes: c2840

7. glyceraldehyde-3-phosphate dehydrogenase C
   D-glyceraldehyde 3-phosphate + phosphate + NAD+ <=> H+ + 3-phospho-D-glyceroyl phosphate + NADH  (cytosol)
   Genes: (c1843) or (c2184)

8. phosphoglycerate kinase
   3-phospho-D-glycerate + ATP <=> 3-phospho-D-glyceroyl phosphate + ADP  (cytosol)
   Genes: c3504

9. Glucokinase
   D-glucopyranose + ATP => D-glucopyranose 6-phosphate + ADP + H+  (cytosol)
   Genes: c2927

10. glucose 6-phosphate 1-dehydrogenase
   D-glucopyranose 6-phosphate + NADP+ => 6-phospho D-glucono-1,5-lactone + NADPH + H+  (cytosol)
   Genes: c2265

11. 6-phosphogluconolactonase
   6-phospho D-glucono-1,5-lactone + H2O => H+ + D-gluconate 6-phosphate  (cytosol)
   Genes: c0844

12. glucose-6-phosphate isomerase
   D-glucopyranose 6-phosphate <=> β-D-fructofuranose 6-phosphate  (cytosol)
   Genes: c4991

13. ribulose-phosphate 3-epimerase
   D-ribulose 5-phosphate <=> D-xylulose 5-phosphate  (cytosol)
   Genes: c4156

14. 2,3-bisphosphoglycerate-dependent phosphoglycerate mutase
   2-phospho-D-glycerate <=> 3-phospho-D-glycerate  (cytosol)
   Genes: (c5482) or (c0831) or (c4438)

Subsystem: heterolactic fermentation